D-sorbitol degradation I in an organism or community that the file does not name
Subsystem of Andres (Talon-Jost/SynCom), a genome-scale metabolic model of an organism or community that the file does not name. It holds 5 reactions and 1 gene.

reaction | equation | compartment | EC | gene rule | PMID
rxn00634_c0: D-Glucitol:NAD+ 2-oxidoreductase | NAD + Sorbitol <-> H+ + NADH + D-Fructose | cytosol | 1.1.1.14 | gnl_DSMZ_unitig_0_quiver_consensus_3921191_3922246 | -
rxn00547_c0: ATP:D-fructose 6-phosphotransferase | ATP + D-Fructose -> H+ + ADP + D-fructose-6-phosphate | cytosol | 2.7.1.4 | - | -
rxn15081_c0: ATP:D-fructose 6-phosphotransferase | ATP + D-Fructose -> H+ + ADP + 6-O-phosphonato-beta-D-fructofuranose | cytosol | 2.7.1.4 | - | -
rxn04943_c0: L-iditol:NAD+ 2-oxidoreductase | NAD + L-Iditol <-> H+ + NADH + L-Sorbose | cytosol | 1.1.1.14 | gnl_DSMZ_unitig_0_quiver_consensus_3921191_3922246 | -
rxn15435_c0: ATP:D-fructose 6-phosphotransferase | ATP + FRUCTOSE -> H+ + ADP + 6-O-phosphonato-beta-D-fructofuranose | cytosol | 2.7.1.4 | - | -